Rhodosporidium toruloides-GEM_v1.3.0 (ranaabarghout/kinGEMs): Pantothenate and CoA biosynthesis
Organism: Rhodotorula toruloides NP11
25 reactions and 17 genes.
The model file names no subsystems; reactions are grouped by the subsystem or pathway that their identifiers have in BiGG, VMH, KEGG or MetaCyc, so a group may be only a fragment of its pathway.

- 2-oxobutanoate + H+ + pyruvate → (S)-2-acetyl-2-hydroxybutanoate + carbon dioxide in the mitochondrion. 2-aceto-2-hydroxybutanoate synthase (EC 2.2.1.6), encoded by (RHTO_03988 and RHTO_03298) or RHTO_03298. Included by getModelFromHomology
- (S)-2-acetyl-2-hydroxybutanoate + H+ + NADPH → (2R,3R)-2,3-dihydroxy-3-methylpentanoate + NADP(+) in the mitochondrion. ketol-acid reductoisomerase (2-aceto-2-hydroxybutanoate) (EC 1.1.1.86), encoded by RHTO_04566. Included by getModelFromHomology
- (2R,3R)-2,3-dihydroxy-3-methylpentanoate → (S)-3-methyl-2-oxopentanoate + H2O in the mitochondrion. dihydroxy-acid dehydratase (2,3-dihydroxy-3-methylpentanoate) (EC 4.2.1.9), encoded by RHTO_06694 or RHTO_08062. Included by getModelFromHomology
- 2-dehydropantoate + H+ + NADPH → (R)-pantoate + NADP(+) in the cytoplasm. 2-dehydropantoate 2-reductase (EC 1.1.1.169), encoded by RHTO_01031. Identified from homology, manual curation
- (R)-pantoate + ATP + beta-alanine → (R)-pantothenate + AMP + diphosphate + H+ in the cytoplasm. pantothenate synthase (EC 6.3.2.1), encoded by RHTO_03426. Included by getModelFromHomology
- (R)-pantothenate + ATP → (R)-4'-phosphopantothenic acid + ADP + H+ in the cytoplasm. pantothenate kinase (EC 2.7.1.33), encoded by RHTO_03483. Included by getModelFromHomology
- (R)-4'-phosphopantothenic acid + CTP + L-cysteine → CMP + diphosphate + H+ + N-[(R)-4-phosphonopantothenoyl]-L-cysteine in the cytoplasm. phosphopantothenate-cysteine ligase (EC 6.3.2.5), encoded by RHTO_00483. Included by getModelFromHomology
- H+ + N-[(R)-4-phosphonopantothenoyl]-L-cysteine → carbon dioxide + pantetheine 4'-phosphate in the cytoplasm. phosphopantothenoylcysteine decarboxylase (EC 4.1.1.36), encoded by RHTO_07357. Included by getModelFromHomology
- ATP + H+ + pantetheine 4'-phosphate → 3'-dephospho-CoA + diphosphate in the cytoplasm. pantetheine-phosphate adenylyltransferase (EC 2.7.7.3), encoded by RHTO_06489. Included by getModelFromHomology
- (2S)-2-isopropyl-3-oxosuccinate + H+ → 4-methyl-2-oxopentanoate + carbon dioxide in the cytoplasm. 2-oxo-4-methyl-3-carboxypentanoate decarboxylation (EC 2.6.1.42), encoded by RHTO_05760. Included by getModelFromHomology
- (2S)-2-isopropyl-3-oxosuccinate + H+ → 4-methyl-2-oxopentanoate + carbon dioxide in the mitochondrion. 2-oxo-4-methyl-3-carboxypentanoate decarboxylation (EC 2.6.1.42), encoded by RHTO_08045. Included by getModelFromHomology
- H+ + 2 pyruvate → 2-acetyllactic acid + carbon dioxide in the mitochondrion. acetolactate synthase (EC 2.2.1.6), encoded by (RHTO_03988 and RHTO_03298) or RHTO_03298. Included by getModelFromHomology
- 2-acetyllactic acid + H+ + NADPH → (R)-2,3-dihydroxy-3-methylbutanoate + NADP(+) in the mitochondrion. acetohydroxy acid isomeroreductase (EC 1.1.1.86), encoded by RHTO_04566. Included by getModelFromHomology
- (R)-2,3-dihydroxy-3-methylbutanoate → 3-methyl-2-oxobutanoate + H2O in the mitochondrion. dihydroxy-acid dehydratase (2,3-dihydroxy-3-methylbutanoate) (EC 4.2.1.9), encoded by RHTO_06694 or RHTO_08062. Included by getModelFromHomology
- 3-methyl-2-oxobutanoate + 5,10-methylenetetrahydrofolate + H2O → 2-dehydropantoate + THF in the mitochondrion. 3-methyl-2-oxobutanoate hydroxymethyltransferase (EC 2.1.2.11), encoded by RHTO_06605. Included by getModelFromHomology
- 3'-dephospho-CoA + ATP → ADP + coenzyme A + H+ in the mitochondrion. dephospho-CoA kinase (EC 2.7.1.24), encoded by RHTO_04302. Included by getModelFromHomology
- 2-oxoglutarate + L-isoleucine → (S)-3-methyl-2-oxopentanoate + L-glutamate in the cytoplasm. isoleucine transaminase (EC 2.6.1.42), encoded by RHTO_05760. Included by getModelFromHomology
- 2-oxoglutarate + L-isoleucine → (S)-3-methyl-2-oxopentanoate + L-glutamate in the mitochondrion. isoleucine transaminase (EC 2.6.1.42), encoded by RHTO_08045. Included by getModelFromHomology
- ATP + H+ + L-2-aminoadipate + NADPH → AMP + diphosphate + L-allysine + NADP(+) in the cytoplasm. L-aminoadipate-semialdehyde dehydrogenase (NADPH) (EC 1.2.1.31, 1.2.1.95, 2.7.8.7), encoded by RHTO_01494 and RHTO_06911. Identified by MENECO to produce biomass components
- 2-oxoglutarate + L-leucine → 4-methyl-2-oxopentanoate + L-glutamate in the cytoplasm. leucine transaminase (EC 2.6.1.42), encoded by RHTO_05760. Included by getModelFromHomology
- 2-oxoglutarate + L-leucine → 4-methyl-2-oxopentanoate + L-glutamate in the mitochondrion. leucine transaminase (EC 2.6.1.42), encoded by RHTO_08045. Included by getModelFromHomology
- 2-oxoglutarate + L-valine → 3-methyl-2-oxobutanoate + L-glutamate in the cytoplasm. valine transaminase (EC 2.6.1.42), encoded by RHTO_05760. Included by getModelFromHomology
- 2-oxoglutarate + L-valine → 3-methyl-2-oxobutanoate + L-glutamate in the mitochondrion. valine transaminase, mitochondiral (EC 2.6.1.42), encoded by RHTO_08045. Included by getModelFromHomology
- pantetheine + ATP → ADP + H+ + pantetheine 4'-phosphate in the cytoplasm. ATP:pantothenate 4'-phosphotransferase (EC 2.7.1.33), encoded by RHTO_03483. Included by getModelFromHomology
- N-pantothenoylcysteine + ATP → N-[(R)-4-phosphonopantothenoyl]-L-cysteine + ADP + H+ in the cytoplasm. ATP:pantothenate 4'-phosphotransferase (EC 2.7.1.33), encoded by RHTO_03483. Included by getModelFromHomology